Model Exported from COBRA Toolbox (hongzhonglu/yeast_GEM_multi_omics_analysis): Transport [erm, mm]
Organism: Saccharomyces cerevisiae S288C
30 reactions.

- phosphatidate (1-16:0, 2-16:1) (s_2954) ⇌ phosphatidate (1-16:0, 2-16:1) (s_3092) in the cytoplasm. phosphatidate (1-16:0, 2-16:1) transport, ER membrane-mitochondrial membrane, no gene assigned.
- phosphatidate (1-16:1, 2-16:1) (s_2956) ⇌ phosphatidate (1-16:1, 2-16:1) (s_3097) in the cytoplasm. phosphatidate (1-16:1, 2-16:1) transport, ER membrane-mitochondrial membrane, no gene assigned.
- phosphatidate (1-18:0, 2-16:1) (s_2958) ⇌ phosphatidate (1-18:0, 2-16:1) (s_3099) in the cytoplasm. phosphatidate (1-18:0, 2-16:1) transport, ER membrane-mitochondrial membrane, no gene assigned.
- phosphatidate (1-18:1, 2-16:1) (s_2960) ⇌ phosphatidate (1-18:1, 2-16:1) (s_3101) in the cytoplasm. phosphatidate (1-18:1, 2-16:1) transport, ER membrane-mitochondrial membrane, no gene assigned.
- phosphatidate (1-16:0, 2-18:1) (s_2955) ⇌ phosphatidate (1-16:0, 2-18:1) (s_3103) in the cytoplasm. phosphatidate (1-16:0, 2-18:1) transport, ER membrane-mitochondrial membrane, no gene assigned.
- phosphatidate (1-16:1, 2-18:1) (s_2957) ⇌ phosphatidate (1-16:1, 2-18:1) (s_3105) in the cytoplasm. phosphatidate (1-16:1, 2-18:1) transport, ER membrane-mitochondrial membrane, no gene assigned.
- phosphatidyl-L-serine (1-16:0, 2-16:1) (s_3109) ⇌ phosphatidyl-L-serine (1-16:0, 2-16:1) (s_3128) in the cytoplasm. phosphatidyl-L-serine (1-16:0, 2-16:1) transport, ER membrane-mitochondrial membrane, no gene assigned.
- phosphatidyl-L-serine (1-16:1, 2-16:1) (s_3110) ⇌ phosphatidyl-L-serine (1-16:1, 2-16:1) (s_3131) in the cytoplasm. phosphatidyl-L-serine (1-16:1, 2-16:1) transport, ER membrane-mitochondrial membrane, no gene assigned.
- phosphatidyl-L-serine (1-18:0, 2-16:1) (s_3111) ⇌ phosphatidyl-L-serine (1-18:0, 2-16:1) (s_3133) in the cytoplasm. phosphatidyl-L-serine (1-18:0, 2-16:1) transport, ER membrane-mitochondrial membrane, no gene assigned.
- phosphatidyl-L-serine (1-18:1, 2-16:1) (s_3112) ⇌ phosphatidyl-L-serine (1-18:1, 2-16:1) (s_3135) in the cytoplasm. phosphatidyl-L-serine (1-18:1, 2-16:1) transport, ER membrane-mitochondrial membrane, no gene assigned.
- phosphatidyl-L-serine (1-16:0, 2-18:1) (s_3113) ⇌ phosphatidyl-L-serine (1-16:0, 2-18:1) (s_3137) in the cytoplasm. phosphatidyl-L-serine (1-16:0, 2-18:1) transport, ER membrane-mitochondrial membrane, no gene assigned.
- phosphatidyl-L-serine (1-16:1, 2-18:1) (s_3114) ⇌ phosphatidyl-L-serine (1-16:1, 2-18:1) (s_3139) in the cytoplasm. phosphatidyl-L-serine (1-16:1, 2-18:1) transport, ER membrane-mitochondrial membrane, no gene assigned.
- phosphatidyl-L-serine (1-18:0, 2-18:1) (s_3115) ⇌ phosphatidyl-L-serine (1-18:0, 2-18:1) (s_3141) in the cytoplasm. phosphatidyl-L-serine (1-18:0, 2-18:1) transport, ER membrane-mitochondrial membrane, no gene assigned.
- phosphatidyl-L-serine (1-18:1, 2-18:1) (s_3116) ⇌ phosphatidyl-L-serine (1-18:1, 2-18:1) (s_3143) in the cytoplasm. phosphatidyl-L-serine (1-18:1, 2-18:1) transport, ER membrane-mitochondrial membrane, no gene assigned.
- phosphatidylethanolamine (1-16:0, 2-16:1) (s_3130) ⇌ phosphatidylethanolamine (1-16:0, 2-16:1) (s_3181) in the cytoplasm. phosphatidylethanolamine (1-16:0, 2-16:1) transport, mitochondrial membrane-ER membrane, no gene assigned.
- phosphatidylethanolamine (1-16:1, 2-16:1) (s_3132) ⇌ phosphatidylethanolamine (1-16:1, 2-16:1) (s_3185) in the cytoplasm. phosphatidylethanolamine (1-16:1, 2-16:1) transport, mitochondrial membrane-ER membrane, no gene assigned.
- phosphatidylethanolamine (1-18:0, 2-16:1) (s_3134) ⇌ phosphatidylethanolamine (1-18:0, 2-16:1) (s_3187) in the cytoplasm. phosphatidylethanolamine (1-18:0, 2-16:1) transport, mitochondrial membrane-ER membrane, no gene assigned.
- phosphatidylethanolamine (1-18:1, 2-16:1) (s_3136) ⇌ phosphatidylethanolamine (1-18:1, 2-16:1) (s_3189) in the cytoplasm. phosphatidylethanolamine (1-18:1, 2-16:1) transport, mitochondrial membrane-ER membrane, no gene assigned.
- phosphatidylethanolamine (1-16:0, 2-18:1) (s_3138) ⇌ phosphatidylethanolamine (1-16:0, 2-18:1) (s_3191) in the cytoplasm. phosphatidylethanolamine (1-16:0, 2-18:1) transport, mitochondrial membrane-ER membrane, no gene assigned.
- phosphatidylethanolamine (1-16:1, 2-18:1) (s_3140) ⇌ phosphatidylethanolamine (1-16:1, 2-18:1) (s_3193) in the cytoplasm. phosphatidylethanolamine (1-16:1, 2-18:1) transport, mitochondrial membrane-ER membrane, no gene assigned.
- phosphatidylethanolamine (1-18:0, 2-18:1) (s_3142) ⇌ phosphatidylethanolamine (1-18:0, 2-18:1) (s_3195) in the cytoplasm. phosphatidylethanolamine (1-18:0, 2-18:1) transport, mitochondrial membrane-ER membrane, no gene assigned.
- phosphatidylethanolamine (1-18:1, 2-18:1) (s_3144) ⇌ phosphatidylethanolamine (1-18:1, 2-18:1) (s_3197) in the cytoplasm. phosphatidylethanolamine (1-18:1, 2-18:1) transport, mitochondrial membrane-ER membrane, no gene assigned.
- phosphatidylcholine (1-16:0, 2-16:1) (s_3207) ⇌ phosphatidylcholine (1-16:0, 2-16:1) (s_3296) in the cytoplasm. phosphatidylcholine (1-16:0, 2-16:1) transport, ER membrane-mitochondrial membrane, no gene assigned.
- phosphatidylcholine (1-16:1, 2-16:1) (s_3208) ⇌ phosphatidylcholine (1-16:1, 2-16:1) (s_3298) in the cytoplasm. phosphatidylcholine (1-16:1, 2-16:1) transport, ER membrane-mitochondrial membrane, no gene assigned.
- phosphatidylcholine (1-18:0, 2-16:1) (s_3209) ⇌ phosphatidylcholine (1-18:0, 2-16:1) (s_3300) in the cytoplasm. phosphatidylcholine (1-18:0, 2-16:1) transport, ER membrane-mitochondrial membrane, no gene assigned.
- phosphatidylcholine (1-18:1, 2-16:1) (s_3210) ⇌ phosphatidylcholine (1-18:1, 2-16:1) (s_3302) in the cytoplasm. phosphatidylcholine (1-18:1, 2-16:1) transport, ER membrane-mitochondrial membrane, no gene assigned.
- phosphatidylcholine (1-16:0, 2-18:1) (s_3211) ⇌ phosphatidylcholine (1-16:0, 2-18:1) (s_3304) in the cytoplasm. phosphatidylcholine (1-16:0, 2-18:1) transport, ER membrane-mitochondrial membrane, no gene assigned.
- phosphatidylcholine (1-16:1, 2-18:1) (s_3212) ⇌ phosphatidylcholine (1-16:1, 2-18:1) (s_3305) in the cytoplasm. phosphatidylcholine (1-16:1, 2-18:1) transport, ER membrane-mitochondrial membrane, no gene assigned.
- phosphatidylcholine (1-18:0, 2-18:1) (s_3213) ⇌ phosphatidylcholine (1-18:0, 2-18:1) (s_3306) in the cytoplasm. phosphatidylcholine (1-18:0, 2-18:1) transport, ER membrane-mitochondrial membrane, no gene assigned.
- phosphatidylcholine (1-18:1, 2-18:1) (s_3214) ⇌ phosphatidylcholine (1-18:1, 2-18:1) (s_3307) in the cytoplasm. phosphatidylcholine (1-18:1, 2-18:1) transport, ER membrane-mitochondrial membrane, no gene assigned.